dTDP-L-daunosamine biosynthesis in an organism or community that the file does not name
Subsystem of output_orthofinder_from_UTI89 (PaulineGHG/aucomana), a genome-scale metabolic model of an organism or community that the file does not name. It holds 3 reactions and 4 genes.

reaction | equation | compartment | EC | gene rule | PMID
putative transferase | dTTP + H+ + α-D-glucopyranose 1-phosphate -> dTDP-α-D-glucose + diphosphate | cytosol | - | (ECIAI1_3976) or (ECIAI1_0361) or (ECIAI1_3976) | -
RfbB, subunit of dTDP-glucose 4,6-dehydratase | dTDP-α-D-glucose -> H2O + dTDP-4-dehydro-6-deoxy-α-D-glucopyranose | cytosol | - | ECIAI1_3975 | -
dTDP-4-dehydrorhamnose 3,5-epimerase (dTDP-4-keto-6-deoxyglucose 3,5-epimerase) (dTDP-L-rhamnose synthetase) | dTDP-4-dehydro-6-deoxy-α-D-glucopyranose -> dTDP-4-dehydro-β-L-rhamnose | cytosol | - | ECIAI1_2120 | -

Genes: ECIAI1_2120, ECIAI1_3975, ECIAI1_3976, ECIAI1_0361